Peptidoglycan biosynthesis - Brucella canis SVA13
KEGG pathway bcas00550
Organism: Brucella canis SVA13 (Prokaryotes > Bacteria > Alphaproteobacteria > Brucella)
Projected from a reference pathway through KEGG orthologs, so not all of it need apply to this organism.
Class: Metabolism > Glycan biosynthesis and metabolism

## Reactions
UDP-N-acetyl-alpha-D-glucosamine => UDP-N-acetyl-3-(1-carboxyvinyl)-D-glucosamine. Phosphoenolpyruvate + UDP-N-acetyl-alpha-D-glucosamine <=> UDP-N-acetyl-3-(1-carboxyvinyl)-D-glucosamine + Orthophosphate (R00660, EC 2.5.1.7). Catalysed by UDP-N-acetylglucosamine 1-carboxyvinyltransferase: DA85_01250.
UDP-N-acetyl-3-(1-carboxyvinyl)-D-glucosamine => UDP-N-acetylmuramate. UDP-N-acetylmuramate + NAD+ <=> UDP-N-acetyl-3-(1-carboxyvinyl)-D-glucosamine + NADH + H+ (R03191, EC 1.3.1.98). Catalysed by UDP-N-acetylmuramate dehydrogenase: DA85_06845.
UDP-N-acetylmuramate => UDP-N-acetylmuramoyl-L-alanine. ATP + UDP-N-acetylmuramate + L-Alanine <=> ADP + Orthophosphate + UDP-N-acetylmuramoyl-L-alanine (R03193, EC 6.3.2.8). Catalysed by UDP-N-acetylmuramate--alanine ligase: murC (DA85_06850).
UDP-N-acetylmuramoyl-L-alanine => UDP-N-acetylmuramoyl-L-alanyl-D-glutamate. ATP + UDP-N-acetylmuramoyl-L-alanine + D-Glutamate <=> ADP + Orthophosphate + UDP-N-acetylmuramoyl-L-alanyl-D-glutamate (R02783, EC 6.3.2.9). Catalysed by UDP-N-acetylmuramoylalanine--D-glutamate ligase: murD (DA85_06865).
UDP-N-acetylmuramoyl-L-alanyl-gamma-D-glutamyl-L-lysine + D-Alanyl-D-alanine => UDPMurNAc(oyl-L-Ala-D-gamma-Glu-L-Lys-D-Ala-D-Ala). ATP + UDP-N-acetylmuramoyl-L-alanyl-gamma-D-glutamyl-L-lysine + D-Alanyl-D-alanine <=> ADP + Orthophosphate + UDPMurNAc(oyl-L-Ala-D-gamma-Glu-L-Lys-D-Ala-D-Ala) (R04573, EC 6.3.2.10). Catalysed by UDP-N-acetylmuramoyl-tripeptide--D-alanyl-D-alanine ligase: DA85_06875.
UDPMurNAc(oyl-L-Ala-D-gamma-Glu-L-Lys-D-Ala-D-Ala) + di-trans,poly-cis-Undecaprenyl phosphate => MurAc(oyl-L-Ala-D-gamma-Glu-L-Lys-D-Ala-D-Ala)-diphospho-undecaprenol. UDPMurNAc(oyl-L-Ala-D-gamma-Glu-L-Lys-D-Ala-D-Ala) + di-trans,poly-cis-Undecaprenyl phosphate <=> UMP + MurAc(oyl-L-Ala-D-gamma-Glu-L-Lys-D-Ala-D-Ala)-diphospho-undecaprenol (R05629, EC 2.7.8.13). Catalysed by phospho-N-acetylmuramoyl-pentapeptide-transferase: mraY (DA85_06870).
MurAc(oyl-L-Ala-D-gamma-Glu-L-Lys-D-Ala-D-Ala)-diphospho-undecaprenol => Undecaprenyl-diphospho-N-acetylmuramoyl-(N-acetylglucosamine)-L-alanyl-gamma-D-glutamyl-L-lysyl-D-alanyl-D-alanine. MurAc(oyl-L-Ala-D-gamma-Glu-L-Lys-D-Ala-D-Ala)-diphospho-undecaprenol + UDP-N-acetyl-alpha-D-glucosamine <=> Undecaprenyl-diphospho-N-acetylmuramoyl-(N-acetylglucosamine)-L-alanyl-gamma-D-glutamyl-L-lysyl-D-alanyl-D-alanine + UDP (R05662, EC 2.4.1.227). Catalysed by UDP-N-acetylglucosamine--N-acetylmuramyl-(pentapeptide) pyrophosphoryl-undecaprenol N-acetylglucosamine transferase: DA85_06855.
UDP-N-acetylmuramoyl-L-alanyl-D-glutamate => UDP-N-acetylmuramoyl-L-alanyl-gamma-D-glutamyl-meso-2,6-diaminopimelate. ATP + UDP-N-acetylmuramoyl-L-alanyl-D-glutamate + meso-2,6-Diaminoheptanedioate <=> ADP + Orthophosphate + UDP-N-acetylmuramoyl-L-alanyl-gamma-D-glutamyl-meso-2,6-diaminopimelate (R02788, EC 6.3.2.13). Catalysed by UDP-N-acetylmuramoyl-L-alanyl-D-glutamate--2,6-diaminopimelate ligase: DA85_06880.
UDP-N-acetylmuramoyl-L-alanyl-gamma-D-glutamyl-meso-2,6-diaminopimelate + D-Alanyl-D-alanine => UDP-N-acetylmuramoyl-L-alanyl-D-glutamyl-6-carboxy-L-lysyl-D-alanyl-D-alanine. ATP + UDP-N-acetylmuramoyl-L-alanyl-gamma-D-glutamyl-meso-2,6-diaminopimelate + D-Alanyl-D-alanine <=> ADP + Orthophosphate + UDP-N-acetylmuramoyl-L-alanyl-D-glutamyl-6-carboxy-L-lysyl-D-alanyl-D-alanine (R04617, EC 6.3.2.10). Catalysed by UDP-N-acetylmuramoyl-tripeptide--D-alanyl-D-alanine ligase: DA85_06875.
UDP-N-acetylmuramoyl-L-alanyl-D-glutamyl-6-carboxy-L-lysyl-D-alanyl-D-alanine + di-trans,poly-cis-Undecaprenyl phosphate => Undecaprenyl-diphospho-N-acetylmuramoyl-L-alanyl-D-glutamyl-meso-2,6-diaminopimeloyl-D-alanyl-D-alanine. UDP-N-acetylmuramoyl-L-alanyl-D-glutamyl-6-carboxy-L-lysyl-D-alanyl-D-alanine + di-trans,poly-cis-Undecaprenyl phosphate <=> UMP + Undecaprenyl-diphospho-N-acetylmuramoyl-L-alanyl-D-glutamyl-meso-2,6-diaminopimeloyl-D-alanyl-D-alanine (R05630, EC 2.7.8.13). Catalysed by phospho-N-acetylmuramoyl-pentapeptide-transferase: mraY.
Undecaprenyl-diphospho-N-acetylmuramoyl-L-alanyl-D-glutamyl-meso-2,6-diaminopimeloyl-D-alanyl-D-alanine => Undecaprenyl-diphospho-N-acetylmuramoyl-(N-acetylglucosamine)-L-alanyl-D-glutamyl-meso-2,6-diaminopimeloyl-D-alanyl-D-alanine. Undecaprenyl-diphospho-N-acetylmuramoyl-L-alanyl-D-glutamyl-meso-2,6-diaminopimeloyl-D-alanyl-D-alanine + UDP-N-acetyl-alpha-D-glucosamine <=> Undecaprenyl-diphospho-N-acetylmuramoyl-(N-acetylglucosamine)-L-alanyl-D-glutamyl-meso-2,6-diaminopimeloyl-D-alanyl-D-alanine + UDP (R05032, EC 2.4.1.227). Catalysed by UDP-N-acetylglucosamine--N-acetylmuramyl-(pentapeptide) pyrophosphoryl-undecaprenol N-acetylglucosamine transferase: DA85_06855.
UDP-N-acetyl-3-(1-carboxyvinyl)-D-glucosamine => UDP-N-acetylmuramate. UDP-N-acetylmuramate + NADP+ <=> UDP-N-acetyl-3-(1-carboxyvinyl)-D-glucosamine + NADPH + H+ (R03192, EC 1.3.1.98). Catalysed by UDP-N-acetylmuramate dehydrogenase: DA85_06845.
D-Alanine <=> D-Alanyl-D-alanine. ATP + 2 D-Alanine <=> ADP + Orthophosphate + D-Alanyl-D-alanine (R01150, EC 6.3.2.4). Catalysed by D-alanine-D-alanine ligase: DA85_06090, DA85_06840.
trans,trans-Farnesyl diphosphate => di-trans,poly-cis-Undecaprenyl diphosphate. trans,trans-Farnesyl diphosphate + 8 Isopentenyl diphosphate <=> di-trans,poly-cis-Undecaprenyl diphosphate + 8 Diphosphate (R06447, EC 2.5.1.31). Catalysed by undecaprenyl diphosphate synthase: DA85_05535.
di-trans,poly-cis-Undecaprenyl diphosphate => di-trans,poly-cis-Undecaprenyl phosphate. di-trans,poly-cis-Undecaprenyl diphosphate + H2O <=> di-trans,poly-cis-Undecaprenyl phosphate + Orthophosphate (R05627, EC 3.6.1.27). Catalysed by undecaprenyl-diphosphatase: DA85_15480.

## Other genes on the map
DA85_08520: peptidoglycan transglycosylase [K03814; EC 2.4.99.28]
DA85_02765: penicillin-binding protein [K05366; EC 2.4.99.28, 3.4.16.4]
DA85_04370: penicillin-binding protein [K05366; EC 2.4.99.28, 3.4.16.4]
DA85_00580: penicillin-binding protein [K05366; EC 2.4.99.28, 3.4.16.4]
DA85_06885: cell division protein [K03587; EC 3.4.16.4]
DA85_04730: D-alanyl-D-alanine carboxypeptidase [K07258; EC 3.4.16.4]
